One subsystem of 553190.4 (emmamglass/PATHGENN), a genome-scale metabolic model of Gardnerella vaginalis 409-05: 11 reactions and 8 genes.
The model file names no subsystems; reactions are grouped by the subsystem or pathway that their identifiers have in BiGG, VMH, KEGG or MetaCyc, so a group may be only a fragment of its pathway.
Gene identifiers with a prefix, such as mtuh:I917_06110, appear to be sequence matches in KEGG and can belong to other species.

- H2O + GTP → 8-amino-2,12,12-trihydroxy-4,4a,5a,6,9,10,11,11a,12,12a-decahydro-[1,3,2]dioxaphosphinino[4',5':5,6]pyrano[3,2-g]pteridine 2-oxide + PPi + H+ in the cytosol. Molybdenum Cofactor Biosynthesis Protein 1 (EC 4.1.99.18), encoded by mtuh:I917_06110.
- Dihydroneopterin ⇌ Glycolaldehyde + 6-hydroxymethyl dihydropterin in the cytosol. Dihydroneopterin Aldolase (EC 4.1.2.25), encoded by xya:ET471_03330 or gvg:HMPREF0421_20443.
- 6-hydroxymethyl dihydropterin + ATP ⇌ 2-Amino-4-hydroxy-6-hydroxymethyl-7-8-dihydropteridinediphosphate + AMP + 2 H+ in the cytosol. 2-amino-4-hydroxy-6-hydroxymethyldihydropteridine diphosphokinase (EC 2.7.6.3), encoded by xya:ET471_03330 or gvg:HMPREF0421_20443 or gva:HMPREF0424_0664.
- ABEE + 2-Amino-4-hydroxy-6-hydroxymethyl-7-8-dihydropteridinediphosphate → PPi + Dihydropteroate in the cytosol. (2-amino-4-hydroxy-7,8-dihydropteridin-6-yl)methyl-diphosphate:4-aminobenzoate 2-amino-4-hydroxydihydropteridine-6-methenyltransferase (EC 2.5.1.15), encoded by gva:HMPREF0424_0665.
- Dihydropteroate + ATP + L-Glutamate → ADP + Phosphate + H+ + Dihydrofolate in the cytosol. 7,8-dihydrofolate synthetase (EC 6.3.2.12, 6.3.2.17), encoded by gva:HMPREF0424_0464.
- ABEE + 6-hydroxymethyl dihydropterin ⇌ H2O + Dihydropteroate in the cytosol. 2-Amino-4-hydroxy-6-hydroxymethyl-7,8-dihydropteridine:4- (EC 2.5.1.15), encoded by gva:HMPREF0424_0665.
- L-Glutamine + Chorismate ⇌ ADC + L-Glutamate in the cytosol. Aminodeoxychorismate Synthase (EC 2.6.1.85), encoded by roa:Pd630_LPD03332.
- H2O + GTP → Formamidopyrimidine nucleoside triphosphate + H+ in the cytosol. Gtp 8,9-Hydrolase (EC 3.5.4.16), encoded by str:Sterm_2941.
- H2O + Formamidopyrimidine nucleoside triphosphate ⇌ 2,5-Diaminopyrimidine nucleoside triphosphate + Formate + H+ in the cytosol. Formamidopyrimidine Nucleoside Triphosphate Amidohydrolase (EC 3.5.4.16), encoded by str:Sterm_2941.
- 2,5-Diaminopyrimidine nucleoside triphosphate ⇌ 2,5-Diamino-6-(5'-triphosphoryl-3',4'-trihydroxy-2'-oxopentyl)- amino-4-oxopyrimidine in the cytosol. 2,5-Diaminopyrimidine Nucleoside Triphosphate Mutase (EC 3.5.4.16), encoded by str:Sterm_2941.
- 2,5-Diamino-6-(5'-triphosphoryl-3',4'-trihydroxy-2'-oxopentyl)- amino-4-oxopyrimidine → 7,8-Dihydroneopterin 3'-triphosphate + H2O in the cytosol. 2-Amino-4-Hydroxy-6-(Erythro-1,2,3-Trihydroxypropyl) Dihydropteridine Triphosphate Hydrolase (EC 3.5.4.16), encoded by str:Sterm_2941.

Subsystem: Folate biosynthesis